A KEGG organism pathway
Organism: Xanthomonas campestris pv. campestris B100 (Prokaryotes > Bacteria > other Gammaproteobacteria > Xanthomonas)
The steps and any description are KEGG's general ones. This genome's genes are matched to them by orthology.

## Reactions
  Benzoyl phosphate => Benzoate. Benzoyl phosphate + H2O <=> Benzoate + Orthophosphate (R01421, EC 3.6.1.7). Catalysed by acylphosphatase: acyP (xcc-b100_3488).
  Vanillate => 3,4-Dihydroxybenzoate. Vanillate + Oxygen + NADH + H+ <=> 3,4-Dihydroxybenzoate + NAD+ + H2O + Formaldehyde (R05274, EC 1.14.13.82). Catalysed by vanillate monooxygenase: xcc-b100_0389; vanillate monooxygenase ferredoxin subunit: xcc-b100_0388.
  4-Hydroxybenzaldehyde => 4-Hydroxybenzoate. 4-Hydroxybenzaldehyde + NAD+ + H2O <=> 4-Hydroxybenzoate + NADH + H+ (R01293, EC 1.2.1.28). Catalysed by benzaldehyde dehydrogenase (NAD): xcc-b100_0380.
  Benzaldehyde => Benzoate. Benzaldehyde + NAD+ + H2O <=> Benzoate + NADH + H+ (R01419, EC 1.2.1.28). Catalysed by benzaldehyde dehydrogenase (NAD): xcc-b100_0380.
  Benzamide => Benzoate. Benzamide + H2O <=> Benzoate + Ammonia (R05590, EC 3.5.1.4). Catalysed by amidase: xcc-b100_3430.

This pathway is Aminobenzoate degradation - Xanthomonas campestris pv. campestris B100.
KEGG pathway xca00627
Class: Metabolism > Xenobiotics biodegradation and metabolism
